One subsystem of AGORA2 Escherichia coli EC4402, a genome-scale metabolic model of Escherichia coli EC4402, version 2.01: 19 reactions and 13 genes.

reaction | equation | compartment | EC | gene rule | PMID
8-amino-7-oxononanoate synthase | L-alanine + H+ + Pimeloyl-CoA <=> 8-Amino-7-oxononanoate + CO2 + CoA | cytosol | 2.3.1.47 | - | -
adenosylmethionine-8-amino-7-oxononanoate transaminase | 8-Amino-7-oxononanoate + S-Adenosyl-L-methionine <=> S-Adenosyl-4-methylthio-2-oxobutanoate + 7,8-Diaminononanoate | cytosol | 2.6.1.62 | 1005530.3.944.peg | -
dethiobiotin synthase | ATP + CO2 + 7,8-Diaminononanoate => ADP + Dethiobiotin + 3 H+ + phosphate | cytosol | 6.3.3.3 | 1005530.3.2082.peg or 1005530.3.948.peg | -
Biotin synthase | S-Adenosyl-L-methionine + Dethiobiotin + Sulfur => Biotin + 5-Deoxyadenosine + H+ + L-methionine | cytosol | 2.8.1.6 | 1005530.3.945.peg | -
Biotin-amide amidohydrolase | Biotin amide + H2O <=> Biotin + Ammonium | cytosol | - | ECEC4402_RS26465 or WP_001301638.1 | -
Biotin sulfoxide reductase | d-biotin d-sulfoxide + H+ + NADH => Biotin + H2O + NAD+ | cytosol | 1.-.-.- | WP_000185340.1 or ECEC4402_RS24005 | -
Biotin sulfoxide reductase | d-biotin d-sulfoxide + H+ + NADPH => Biotin + H2O + NADP+ | cytosol | 1.-.-.- | ECEC4402_RS24005 or WP_000185340.1 | -
biotin-carboxyl-carrier-protein:carbon-dioxide ligase (ADP-forming) | Holocarboxylase (biotin covalent bound to Lys residue of apoC) + ATP + Bicarbonate => ADP + Carboxybiotin-carboxyl-carrier protein + H+ + phosphate | cytosol | - | (ECEC4402_RS22330 and ECEC4402_RS26535 and unknown gene and ECEC4402_RS22325) or WP_000815575.1 | -
Biotinidase (Biotin) | Biocytin + H2O => Biotin + L-lysine | cytosol | 3.5.1.12 | WP_001301638.1 or ECEC4402_RS26465 | -
Malonyl-CoA methyltransferase BioC | S-Adenosyl-L-methionine + Malonyl-CoA => S-Adenosyl-L-homocysteine + Malonyl-CoA methyl ester | cytosol | 2.1.1.197 | - | -
Malonyl-CoA condensation catalyzed by FabH | H+ + Malonyl-[acyl-carrier protein] + Malonyl-CoA methyl ester => 3-ketoglutaryl-ACP methyl ester + CO2 + CoA | cytosol | - | - | -
3-ketoacyl-ACP-reductase (FabG) | 3-ketoglutaryl-ACP methyl ester + H+ + NADPH => 3-hydroxyglutaryl-ACP methyl ester + NADP+ | cytosol | - | - | -
3-hydroxyacyl-ACP-dehydratase (FabZ) | 3-hydroxyglutaryl-ACP methyl ester => Enoylglutaryl-ACP methyl ester + H2O | cytosol | - | - | -
Enoyl-ACP-reductase (FabI) | Enoylglutaryl-ACP methyl ester + H+ + NADPH => Glutaryl-ACP methyl ester + NADP+ | cytosol | - | - | -
Glutaryl-ACP condensation catalyzed by FabB or FabF | Glutaryl-ACP methyl ester + H+ + Malonyl-[acyl-carrier protein] => 3-ketopimeloyl-ACP methyl ester + acyl carrier protein + CO2 | cytosol | - | - | -
3-ketoacyl-ACP-reductase (FabG) | 3-ketopimeloyl-ACP methyl ester + H+ + NADPH => 3-hydroxypimeloyl-ACP methyl ester + NADP+ | cytosol | - | - | -
3-hydroxyacyl-ACP-dehydratase (FabZ) | 3-hydroxypimeloyl-ACP methyl ester => Enoylpimeloyl-ACP methyl ester + H2O | cytosol | - | - | -
Enoyl-ACP-reductase (FabI) | Enoylpimeloyl-ACP methyl ester + H+ + NADPH => NADP+ + Pimeloyl-ACP methyl ester | cytosol | - | - | -
Cleavage of ester from pimeloyl-ACP methyl ester (BioH) | H2O + Pimeloyl-ACP methyl ester => H+ + methanol + Pimeloyl-ACP | cytosol | 3.1.1.85 | 1005530.3.4111_4.peg | -

Subsystem: Biotin metabolism